IAI1 (PaulineGHG/aucomana): formaldehyde assimilation II (assimilatory RuMP Cycle)
Organism: an organism or community that the file does not name
8 reactions and 15 genes.

1. D-arabino-3-Hexulose 6-phosphate formaldehyde-lyase
   hexulose 6-phosphate <-> D-ribulose 5-phosphate + formaldehyde  (cytosol)
   Genes: (ECIAI1_4429) or (ECIAI1_3748)

2. ribose 5-phosphate isomerase, constitutive
   D-ribose 5-phosphate <-> D-ribulose 5-phosphate  (cytosol)
   Genes: (ECIAI1_4320) or (ECIAI1_3034)

3. D-ribulose-5-phosphate 3-epimerase
   D-ribulose 5-phosphate <-> D-xylulose 5-phosphate  (cytosol)
   Genes: ECIAI1_3524

4. transketolase 2, thiamin-binding
   D-sedoheptulose 7-phosphate + D-glyceraldehyde 3-phosphate <-> D-ribose 5-phosphate + D-xylulose 5-phosphate  (cytosol)
   Genes: (ECIAI1_2513) or (ECIAI1_3060)

5. transketolase 2, thiamin-binding
   D-erythrose 4-phosphate + D-xylulose 5-phosphate <-> β-D-fructofuranose 6-phosphate + D-glyceraldehyde 3-phosphate  (cytosol)
   Genes: (ECIAI1_2513) or (ECIAI1_3060)

6. 6-phosphofructokinase II
   ATP + β-D-fructofuranose 6-phosphate -> H+ + ADP + β-D-fructose 1,6-bisphosphate  (cytosol)
   Genes: (ECIAI1_1781) or (ECIAI1_4121)

7. fructose-bisphosphate aldolase class I
   β-D-fructose 1,6-bisphosphate <-> glycerone phosphate + D-glyceraldehyde 3-phosphate  (cytosol)
   Genes: (ECIAI1_2171) or (ECIAI1_3045) or (ECIAI1_2170) or (ECIAI1_1836)

8. transaldolase A
   D-sedoheptulose 7-phosphate + D-glyceraldehyde 3-phosphate <-> β-D-fructofuranose 6-phosphate + D-erythrose 4-phosphate  (cytosol)
   Genes: (ECIAI1_2512) or (ECIAI1_0009)